Cholesterol metabolism in Escherichia coli DEC1B
Subsystem of AGORA2 Escherichia coli DEC1B, a genome-scale metabolic model of Escherichia coli DEC1B, version 2.01. It holds 5 reactions and 6 genes.

1. Dimethylallyltranstransferase, EC 2.5.1.1
   Dimethylallyl diphosphate + Isopentenyl diphosphate => Geranyl diphosphate + Diphosphate  (cytosol)
   Genes: unknown genes and (BC88_RS21675 or WP_000347214.1) and BC88_RS07090

2. Geranyltranstransferase, EC 2.5.1.10
   Geranyl diphosphate + Isopentenyl diphosphate => Farnesyl diphosphate + Diphosphate  (cytosol)
   Genes: unknown genes and BC88_RS07090 and (BC88_RS21675 or WP_000347214.1)) or (BC88_RS21675 or WP_000347214.1)

3. Farnesyltranstransferase, EC 2.5.1.29
   Farnesyl diphosphate + Isopentenyl diphosphate => 2-trans,6-trans,10-trans-geranylgeranyl diphosphate(3-) + Diphosphate  (cytosol)
   Genes: BC88_RS07090

4. Farnesyltranstransferase (Trans, Trans, Cis-Geranylgeranyl Diphosphate-Generating), EC 2.5.1.-
   Farnesyl diphosphate + Isopentenyl diphosphate => Diphosphate + trans,trans,cis-Geranylgeranyl diphosphate  (cytosol)
   Genes: BC88_RS22735

5. Squalene epoxidase (nad[c])
   proton + Nicotinamide adenine dinucleotide - reduced + O2 + squalene => (S)-2,3-epoxysqualene + Water + Nicotinamide adenine dinucleotide  (cytosol)
   Genes: WP_000649829.1 or WP_001340151.1

Genes: BC88_RS21675, WP_000347214.1, BC88_RS07090, BC88_RS22735, WP_000649829.1, WP_001340151.1